AGORA2 Escherichia coli KTE123: Plant polysaccharide degradation
Organism: Escherichia coli KTE123
5 reactions and 4 genes.

- Apigenin 7-O-beta-D-glucoside + UDP-apiose <=> Apigenin 7-O-[beta-D-apiosyl-(1->2)-beta-D-glucoside] + H+ + UDP in the cytosol. UDP-apiose:apigenin 7-O-beta-D-glucoside 2-O-beta-D-apiofuranosyltransferase, encoded by A1YA_RS11500.
- L-arabinose + ATP <=> ADP + beta-L-Arabinose 1-phosphate in the cytosol. ATP:L-arabinose 1-phosphotransferase, encoded by WP_000144110.1 or A1YA_RS16490.
- H2O + Melibiose => D-Galactose + D-glucose in the cytosol. a-galactosidase (melibiose) (EC 3.2.1.22), encoded by A1YA_RS15235.
- H2O + Stachyose <=> D-Galactose + Raffinose in the cytosol. a-galactosidase (stachyose) (EC 3.2.1.22), encoded by A1YA_RS15235.
- H2O + Raffinose => D-Galactose + Sucrose in the cytosol. Raffinose galactohydrolase (EC 3.2.1.22), encoded by A1YA_RS15235.